Peptidoglycan biosynthesis in Limosilactobacillus reuteri
Subsystem of Lactobacillus reuteri strain KLR2007 (Tjmoutinho/Lactobacillus), a genome-scale metabolic model of Limosilactobacillus reuteri. It holds 7 reactions and 4 genes.
The model file names no subsystems; reactions are grouped by the subsystem or pathway that their identifiers have in BiGG, VMH, KEGG or MetaCyc, so a group may be only a fragment of its pathway.

1. UDP-N-acetylmuramoyl-L-alanyl-D-glutamate:L-lysine gamma-ligase (ADP-forming) (rxn02009_c), EC 6.3.2.7
   ATP + L-Lysine + UDP-N-acetylmuramoyl-L-alanyl-D-glutamate <-> ADP + Phosphate + H+ + UDP-N-acetylmuramoyl-L-alanyl-D-glutamyl-L-lysine  (cytosol)
   Genes: 1598_._298_._peg_._1091

2. Undecaprenyl-diphosphate phosphohydrolase (rxn03901_c), EC 3.6.1.27
   H2O + Bactoprenyl diphosphate -> Phosphate + 2 H+ + Undecaprenylphosphate  (cytosol)

3. UDPMurAc(oyl-L-Ala-D-gamma-Glu-L-Lys-D-Ala-D-Ala):undecaprenyl-phosphate phospho-N-acetylmuramoyl-pentapeptide-transferase (rxn03903_c), EC 2.7.8.13
   Undecaprenylphosphate + UDPMurAc(oyl-L-Ala-D-gamma-Glu-L-Lys-D-Ala-D-Ala) <-> UMP + MurAc(oyl-L-Ala-D-gamma-Glu-L-Lys-D-Ala-D-Ala)-diphospho- undecaprenol  (cytosol)
   Genes: 1598_._298_._peg_._1319

4. UDP-N-acetylmuramoyl-L-alanyl-gamma-D-glutamyl-meso-2,6-diaminopimeloyl-D-alanyl-D-alanine:undecaprenyl-phosphate phospho-N-acetylmuramoyl-pentapeptide-transferase (rxn03904_c), EC 2.7.8.13
   Undecaprenylphosphate + UDP-N-acetylmuramoyl-L-alanyl-D-glutamyl-6-carboxy-L-lysyl-D-alanyl- D-alanine <-> UMP + Undecaprenyl-diphospho-N-acetylmuramoyl-L-alanyl-D-glutamyl-meso-2-6-diaminopimeloyl-D-alanyl-D-alanine  (cytosol)
   Genes: 1598_._298_._peg_._1319

5. UDP-N-acetyl-D-glucosamine:undecaprenyl-diphospho-N-acetylmuramoyl-L-alanyl-gamma-D-glutamyl-meso-2,6-diaminopimeloyl-D-alanyl-D-alanine 4-beta-N-acetylglucosaminlytransferase (rxn03408_c), EC 2.4.1.227
   UDP-N-acetylglucosamine + Undecaprenyl-diphospho-N-acetylmuramoyl-L-alanyl-D-glutamyl-meso-2-6-diaminopimeloyl-D-alanyl-D-alanine <-> UDP + Undecaprenyl-diphospho-N-acetylmuramoyl--N-acetylglucosamine-L-ala-D-glu-meso-2-6-diaminopimeloyl-D-ala-D-ala  (cytosol)
   Genes: 1598_._298_._peg_._1317

6. UDP-N-acetyl-D-glucosamine:N-acetyl-alpha-D-muramyl(oyl-L-Ala-gamma-D-Glu-L-Lys-D-Ala-D-Ala)-diphosphoundecaprenol 4-beta-N-acetylglucosaminlytransferase (rxn03933_c), EC 2.4.1.227
   UDP-N-acetylglucosamine + MurAc(oyl-L-Ala-D-gamma-Glu-L-Lys-D-Ala-D-Ala)-diphospho- undecaprenol <-> UDP + Undecaprenyl-diphospho-N-acetylmuramoyl-(N-acetylglucosamine)-L-alanyl-gamma-D-glutamyl-L-lysyl-D-alanyl-D-alanine  (cytosol)
   Genes: 1598_._298_._peg_._1317

7. Undecaprenyl-diphospho-N-acetylmuramoyl-(N-acetylglucosamine)-L-alanyl-gamma-D-glutamyl-L-lysyl-D-alanyl-D-alanine:ammonia ligase (ADP-forming) (rxn03407_c), EC 6.3.5.-
   ATP + NH3 + Undecaprenyl-diphospho-N-acetylmuramoyl-(N-acetylglucosamine)-L-alanyl-gamma-D-glutamyl-L-lysyl-D-alanyl-D-alanine -> ADP + Phosphate + H+ + Undecaprenyl-diphospho-N-acetylmuramoyl-(N-acetylglucosamine)-L-alanyl-D-isoglutaminyl-L-lysyl-D-alanyl-D-alanine  (cytosol)
   Genes: 1598_._298_._peg_._1083